AGORA2 Staphylococcus lugdunensis VCU139: Vitamin A metabolism
Organism: Staphylococcus lugdunensis VCU139
4 reactions and 6 genes.

- NAD+ + All-trans-Retinol ⇌ H+ + NADH + All-trans-Retinal in the cytosol. Retinol Dehydrogenase (All-Trans) (EC 1.1.1.1, 1.1.1.105), encoded by SEVCU139_RS10415 or AL499_RS08885 [WP_002492542.1] or AL499_RS10685 [WP_002492264.1].
- All-trans-Retinol ⇌ 11-cis-retinol in the cytosol. Retinol Isomerase (11-Cis) (EC 5.2.1.7), encoded by tpiA [WP_002492764.1].
- Palmitoyl-CoA (n-C16:0CoA) + 11-cis-retinol ⇌ 11-Cis-Retinyl-Palmitate + CoA in the cytosol. Long-Chain-Alcohol O-Fatty-Acyltransferase (EC 2.3.1.75, 2.3.1.76, 2.3.1.135), encoded by SEVCU139_RS10480 or pta [WP_002459883.1].
- Acyl coenzyme A + All-trans-Retinol ⇌ Retinyl Ester + CoA + H+ in the cytosol. Acyl-CoA:retinol O-acyltransferase, encoded by pta [WP_002459883.1] or SEVCU139_RS10480.

Genes: SEVCU139_RS10480, pta, SEVCU139_RS10415, AL499_RS08885, AL499_RS10685, tpiA